kbase_com (YunliEricHsieh/IMIC): Reactions with no subsystem (part 51 of 55)
Organism: an organism or community that the file does not name
17801 reactions and 8710 genes.

reaction | equation | compartment | EC | gene rule | PMID
MNXR145141_c6 | MNXM1 + H2O + MNXM733114 -> MNXM729302 + MNXM174 | cytosol_6 | - | HLX48_RS00990 | -
MNXR189022_c6 | MNXM1104453 + MNXM174 -> MNXM1 + MNXM11 + MNXM1104385 | cytosol_6 | - | HLX48_RS09480 | -
MNXR188525_c6 | H2O + MNXM1104385 -> MNXM9 + MNXM1103769 | cytosol_6 | - | HLX48_RS04855 and HLX48_RS02675 | -
MNXR114523_c6_r | MNXM9 + MNXM1100510 -> MNXM101100 + MNXM1107623 | cytosol_6 | - | - | -
MNXR114523_c6 | MNXM101100 + MNXM1107623 -> MNXM9 + MNXM1100510 | cytosol_6 | - | - | -
MNXR95024_c6_r | MNXM9 + MNXM1802 -> H2O + MNXM759 | cytosol_6 | - | - | -
MNXR95024_c6 | H2O + MNXM759 -> MNXM9 + MNXM1802 | cytosol_6 | - | HLX48_RS10805 and HLX48_RS10410 and HLX48_RS03975 and HLX48_RS10405 and HLX48_RS14320 | -
MNXR102169_c6 | MNXM20 + MNXM759 -> MNXM741173 + MNXM1514 | cytosol_6 | - | HLX48_RS01195 | -
MNXR102169_c6_r | MNXM741173 + MNXM1514 -> MNXM20 + MNXM759 | cytosol_6 | - | - | -
MNXR104301_c6 | MNXM20 + MNXM729177 -> MNXM741173 + MNXM1563 | cytosol_6 | - | HLX48_RS07605 | -
MNXR102221_c6 | MNXM741173 + MNXM817 -> MNXM741175 + MNXM730 | cytosol_6 | - | HLX48_RS13855 | -
MNXR95256_c6 | MNXM3 + MNXM730 -> MNXM40333 + MNXM1384 | cytosol_6 | - | HLX48_RS12420 | -
MNXR95256_c6_r | MNXM40333 + MNXM1384 -> MNXM3 + MNXM730 | cytosol_6 | - | HLX48_RS11120 | -
MNXR106405_c6 | MNXM3 + MNXM56896 -> MNXM40333 + MNXM92861 | cytosol_6 | - | HLX48_RS00210 | -
MNXR95859_c6_r | MNXM3 + MNXM40333 -> H2O + MNXM2412 | cytosol_6 | - | HLX48_RS04815 | -
MNXR95859_c6 | H2O + MNXM2412 -> MNXM3 + MNXM40333 | cytosol_6 | - | (HLX48_RS01020 and HLX48_RS00985) or HLX48_RS01025 | -
MNXR135710_c6 | MNXM3 + MNXM146500 + MNXM65309 -> MNXM1 + MNXM11 + MNXM728294 + MNXM162552 | cytosol_6 | - | HLX48_RS03455 | -
MNXR105140_c6 | 4 MNXM1 + MNXM414 -> 4 MNXM13 + MNXM735625 | cytosol_6 | - | HLX48_RS07395 | -
MNXR192393_c6 | MNXM1 + MNXM1105937 + MNXM1106160 -> MNXM1105762 + MNXM1104633 | cytosol_6 | - | HLX48_RS03525 | -
MNXR192055_c6_r | H2O + MNXM1104633 -> MNXM1106166 | cytosol_6 | - | HLX48_RS05685 or HLX48_RS04315 | -
MNXR192055_c6 | MNXM1106166 -> H2O + MNXM1104633 | cytosol_6 | - | HLX48_RS11585 | -
MNXR192393_c6_r | MNXM1105762 + MNXM1104633 -> MNXM1 + MNXM1105937 + MNXM1106160 | cytosol_6 | - | HLX48_RS14220 | -
MNXR192649_c6 | H2O + MNXM1105937 -> 2 MNXM1 + MNXM728294 + MNXM1105928 | cytosol_6 | - | HLX48_RS03470 | -
MNXR192649_c6_r | 2 MNXM1 + MNXM728294 + MNXM1105928 -> H2O + MNXM1105937 | cytosol_6 | - | HLX48_RS12405 | -
MNXR192173_c6 | MNXM1 + MNXM1105937 + MNXM1103616 -> MNXM1105762 + MNXM1104717 | cytosol_6 | - | HLX48_RS10685 | -
MNXR153431_c6_r | H2O + MNXM1104717 -> MNXM1104721 | cytosol_6 | - | HLX48_RS09995 or HLX48_RS13170 | -
MNXR153431_c6 | MNXM1104721 -> H2O + MNXM1104717 | cytosol_6 | - | (HLX48_RS01720 and HLX48_RS01710) or HLX48_RS04000 or (HLX48_RS03990 and HLX48_RS01735) or HLX48_RS01730 or HLX48_RS01725 | -
MNXR192173_c6_r | MNXM1105762 + MNXM1104717 -> MNXM1 + MNXM1105937 + MNXM1103616 | cytosol_6 | - | HLX48_RS10110 or HLX48_RS07765 | -
MNXR190498_c6 | MNXM1104266 + MNXM1103616 -> MNXM727276 + MNXM1093448 | cytosol_6 | - | HLX48_RS06100 | -
MNXR190498_c6_r | MNXM727276 + MNXM1093448 -> MNXM1104266 + MNXM1103616 | cytosol_6 | - | HLX48_RS14150 and HLX48_RS13420 | -
MNXR188277_c6 | H2O + MNXM1104266 + MNXM732866 -> MNXM1 + MNXM727276 + MNXM730929 | cytosol_6 | - | HLX48_RS06950 | -
MNXR136228_c6 | 2 MNXM1 + MNXM11393 -> MNXM13 + MNXM7305 | cytosol_6 | - | HLX48_RS00270 | -
MNXR146649_c6 | MNXM1 + MNXM1104529 + MNXM728567 -> MNXM740696 + MNXM1107761 | cytosol_6 | - | HLX48_RS13985 | -
MNXR192046_c6 | H2O + MNXM1107761 -> MNXM26 + MNXM1107764 | cytosol_6 | - | HLX48_RS10860 | -
MNXR146624_c6 | MNXM728567 + MNXM1107764 -> MNXM740696 + MNXM722355 | cytosol_6 | - | HLX48_RS02945 and HLX48_RS00015 | -
MNXR145456_c6 | MNXM722355 + MNXM731934 -> MNXM1102128 + MNXM727331 | cytosol_6 | - | HLX48_RS03720 | -
MNXR146335_c6 | MNXM1102128 + MNXM741334 -> H2O + MNXM729079 + MNXM572 | cytosol_6 | - | HLX48_RS12075 | -
MNXR105160_c6_r | MNXM40333 + MNXM572 -> MNXM1 + MNXM3 + MNXM234 | cytosol_6 | - | HLX48_RS13090 or HLX48_RS08040 or HLX48_RS11205 or HLX48_RS08040 | -
MNXR97076_c6 | MNXM1 + H2O + MNXM625 -> MNXM729302 + MNXM935 | cytosol_6 | - | HLX48_RS11260 | -
MNXR145054_c6 | MNXM3 + MNXM729302 + MNXM728115 -> MNXM1 + MNXM40333 + MNXM9 + MNXM733858 | cytosol_6 | - | HLX48_RS13090 or HLX48_RS08040 or HLX48_RS11205 or HLX48_RS08040 | -
MNXR95854_c6 | MNXM1 + MNXM1105732 + MNXM727687 -> MNXM13 + MNXM727276 + MNXM726864 | cytosol_6 | - | HLX48_RS10350 | -
MNXR189036_c6 | MNXM727276 + MNXM1103578 -> MNXM1 + MNXM728294 + MNXM1106156 | cytosol_6 | - | HLX48_RS00320 | -
MNXR188621_c6_r | MNXM5 + MNXM1106156 -> MNXM738702 + MNXM1104673 | cytosol_6 | - | HLX48_RS09055 or HLX48_RS06225 | -
MNXR188621_c6 | MNXM738702 + MNXM1104673 -> MNXM5 + MNXM1106156 | cytosol_6 | - | HLX48_RS13800 and HLX48_RS10870 and HLX48_RS02775 and HLX48_RS02845 | -
MNXR96238_c6 | H2O + MNXM5 + MNXM457 -> 2 MNXM1 + MNXM738702 + MNXM289 | cytosol_6 | - | HLX48_RS13985 | -
MNXR95786_c6 | 3 MNXM1 + H2O + MNXM1122 -> 2 MNXM13 + 2 MNXM729302 | cytosol_6 | - | HLX48_RS00875 and HLX48_RS05570 and HLX48_RS04335 | -
MNXR152986_c6 | MNXM729302 + MNXM337 -> MNXM1 + H2O + MNXM23 + MNXM188 | cytosol_6 | - | HLX48_RS12630 | -
MNXR103098_c6 | MNXM1 + MNXM730898 -> MNXM13 + MNXM373 | cytosol_6 | - | HLX48_RS11845 | -
MNXR190696_c6 | MNXM3 + MNXM373 -> MNXM11 + MNXM1104543 | cytosol_6 | - | HLX48_RS08300 | -
MNXR190944_c6 | MNXM3 + MNXM1104543 -> MNXM1 + MNXM727276 + MNXM40333 | cytosol_6 | - | HLX48_RS09995 or HLX48_RS13170 | -
MNXR97804_c6 | MNXM1 + MNXM3 + MNXM257 -> MNXM40333 + MNXM152 | cytosol_6 | - | HLX48_RS13175 or (HLX48_RS00390 and HLX48_RS13270) | -
MNXR101937_c6 | MNXM3 + MNXM152 -> MNXM40333 + MNXM394 | cytosol_6 | - | HLX48_RS02310 | -
MNXR101887_c6 | MNXM8 + MNXM394 -> MNXM1 + MNXM5 + MNXM152 | cytosol_6 | - | HLX48_RS02850 | -
MNXR97804_c6_r | MNXM40333 + MNXM152 -> MNXM1 + MNXM3 + MNXM257 | cytosol_6 | - | HLX48_RS02665 | -
MNXR173045_c6 | MNXM1 + MNXM738702 + MNXM1103847 -> MNXM5 + MNXM734 | cytosol_6 | - | HLX48_RS03145 | -
MNXR188296_c6 | MNXM5 + MNXM1202 -> MNXM1 + MNXM738702 + MNXM1105131 | cytosol_6 | - | HLX48_RS12730 | -
MNXR188296_c6_r | MNXM1 + MNXM738702 + MNXM1105131 -> MNXM5 + MNXM1202 | cytosol_6 | - | HLX48_RS07155 or HLX48_RS07160 or HLX48_RS08880 or HLX48_RS08875 | -
MNXR104378_c6 | MNXM5 + MNXM602 -> MNXM1 + MNXM738702 + MNXM611 | cytosol_6 | - | HLX48_RS13170 | -
MNXR151655_c6 | 2 MNXM1 + MNXM732620 + 2 MNXM731962 -> 2 H2O + 2 MNXM731953 | cytosol_6 | - | HLX48_RS14220 | -
MNXR151655_c6_r | 2 H2O + 2 MNXM731953 -> 2 MNXM1 + MNXM732620 + 2 MNXM731962 | cytosol_6 | - | HLX48_RS11865 | -
MNXR113383_c6 | MNXM1 + H2O + MNXM4998 -> MNXM729302 + MNXM1104899 | cytosol_6 | - | HLX48_RS01025 or HLX48_RS00985 | -
MNXR188235_c6 | MNXM3 + MNXM1104899 -> MNXM1 + MNXM40333 + MNXM1104391 | cytosol_6 | - | HLX48_RS00875 and HLX48_RS05570 and HLX48_RS04335 | -
MNXR190076_c6 | MNXM1 + MNXM3054 + MNXM726092 -> H2O + MNXM728294 + MNXM1104368 | cytosol_6 | - | HLX48_RS07505 or HLX48_RS07515 or HLX48_RS07495 | -
MNXR189259_c6 | MNXM1103718 + MNXM1104368 -> MNXM11 + MNXM1103700 | cytosol_6 | - | - | -
MNXR114873_c6 | MNXM1103553 + MNXM1104368 -> MNXM11 + MNXM11740 | cytosol_6 | - | - | -
MNXR140619_c6 | MNXM1 + MNXM1104368 + MNXM1193 -> H2O + MNXM1101269 | cytosol_6 | - | - | -
MNXR140619_c6_r | H2O + MNXM1101269 -> MNXM1 + MNXM1104368 + MNXM1193 | cytosol_6 | - | - | -
MNXR178013_c6 | MNXM1 + 2 H2O + MNXM2758 + MNXM727945 -> MNXM622 + MNXM1984 + MNXM730271 | cytosol_6 | - | HLX48_RS11100 | -
MNXR153413_c6_r | MNXM1 + MNXM738702 + MNXM622 -> MNXM5 + MNXM730435 | cytosol_6 | - | HLX48_RS10350 | -
MNXR152666_c6 | MNXM5 + MNXM733097 -> MNXM738702 + MNXM728603 | cytosol_6 | - | HLX48_RS09450 | -
MNXR152666_c6_r | MNXM738702 + MNXM728603 -> MNXM5 + MNXM733097 | cytosol_6 | - | HLX48_RS06905 | -
MNXR152659_c6 | MNXM5 + MNXM733306 -> MNXM738702 + MNXM728599 | cytosol_6 | - | - | -
MNXR152659_c6_r | MNXM738702 + MNXM728599 -> MNXM5 + MNXM733306 | cytosol_6 | - | HLX48_RS00380 | -
MNXR107151_c6 | MNXM5 + MNXM732052 -> MNXM1 + MNXM738702 + MNXM475 | cytosol_6 | - | HLX48_RS12505 and HLX48_RS13955 | -
MNXR153280_c6 | MNXM1 + MNXM741439 -> MNXM13 + MNXM124 | cytosol_6 | - | - | -
MNXR112805_c6 | MNXM1 + H2O + MNXM1099 -> MNXM729302 + MNXM1178 | cytosol_6 | - | - | -
MNXR190281_c6 | MNXM3 + MNXM729302 + MNXM1101474 -> 2 MNXM1 + MNXM40333 + MNXM9 + MNXM1103718 | cytosol_6 | - | HLX48_RS02345 | -
MNXR146349_c6 | MNXM1103718 + MNXM741334 -> H2O + MNXM360 + MNXM729079 | cytosol_6 | - | HLX48_RS13230 | -
MNXR153305_c6 | MNXM1103718 + MNXM90512 -> MNXM1 + MNXM11 + MNXM736327 | cytosol_6 | - | HLX48_RS13635 | -
MNXR150756_c6 | MNXM1 + MNXM738702 + MNXM725938 -> MNXM5 + MNXM725916 | cytosol_6 | - | - | -
MNXR134473_c6 | MNXM5 + MNXM1103600 -> MNXM1 + MNXM738702 + MNXM1103598 | cytosol_6 | - | HLX48_RS08915 | -
MNXR134473_c6_r | MNXM1 + MNXM738702 + MNXM1103598 -> MNXM5 + MNXM1103600 | cytosol_6 | - | HLX48_RS13090 or HLX48_RS08040 or HLX48_RS11205 or HLX48_RS08040 | -
MNXR152656_c6 | MNXM5 + MNXM728731 -> MNXM1 + MNXM738702 + MNXM728595 | cytosol_6 | - | HLX48_RS00385 or (HLX48_RS01455 and HLX48_RS00375) | -
MNXR110386_c6 | MNXM1 + MNXM1805 -> MNXM13 + MNXM91795 | cytosol_6 | - | - | -
MNXR106384_c6 | MNXM1 + MNXM8 + 2 MNXM726711 -> MNXM10 + 2 MNXM726712 | cytosol_6 | - | - | -
MNXR108523_c6_r | MNXM1 + MNXM738702 + MNXM727363 -> MNXM5 + MNXM727373 | cytosol_6 | - | HLX48_RS05000 | -
MNXR152676_c6 | MNXM5 + MNXM733050 -> MNXM738702 + MNXM728607 | cytosol_6 | - | HLX48_RS03455 | -
MNXR152676_c6_r | MNXM738702 + MNXM728607 -> MNXM5 + MNXM733050 | cytosol_6 | - | HLX48_RS10350 | -
MNXR110840_c6 | MNXM5 + MNXM726277 -> MNXM1 + MNXM738702 + MNXM741595 | cytosol_6 | - | HLX48_RS13665 | -
MNXR134211_c6_r | 2 MNXM1 + MNXM78362 -> MNXM1108136 + MNXM726711 | cytosol_6 | - | HLX48_RS13170 | -
MNXR146433_c6_r | MNXM726711 + MNXM740871 -> 2 MNXM1 + MNXM1104857 | cytosol_6 | - | HLX48_RS10350 | -
MNXR135851_c6_r | MNXM1 + MNXM734941 + MNXM900 -> H2O + MNXM147671 | cytosol_6 | - | HLX48_RS04815 | -
MNXR135851_c6 | H2O + MNXM147671 -> MNXM1 + MNXM734941 + MNXM900 | cytosol_6 | - | HLX48_RS10350 | -
MNXR101162_c6_r | 2 MNXM1 + MNXM66 + MNXM402 -> H2O + MNXM5461 | cytosol_6 | - | HLX48_RS03705 | -
MNXR101162_c6 | H2O + MNXM5461 -> 2 MNXM1 + MNXM66 + MNXM402 | cytosol_6 | - | HLX48_RS13635 | -
MNXR145718_c6_r | MNXM1 + MNXM738702 + MNXM1102150 -> MNXM5 + MNXM1104393 | cytosol_6 | - | HLX48_RS05685 | -
MNXR145582_c6 | MNXM123 + MNXM1104393 -> MNXM1103936 + MNXM738804 | cytosol_6 | - | HLX48_RS01815 | -
MNXR190914_c6 | MNXM5 + MNXM1103936 -> MNXM1 + MNXM738702 + MNXM281 | cytosol_6 | - | HLX48_RS10240 | -
MNXR101141_c6_r | MNXM1 + MNXM66 + MNXM402 -> H2O + MNXM1103432 | cytosol_6 | - | HLX48_RS13985 | -
MNXR101141_c6 | H2O + MNXM1103432 -> MNXM1 + MNXM66 + MNXM402 | cytosol_6 | - | HLX48_RS09260 and HLX48_RS09265 | -
MNXR135865_c6_r | 2 MNXM1 + MNXM66 + MNXM65309 -> H2O + MNXM5480 | cytosol_6 | - | HLX48_RS13170 | -
MNXR135865_c6 | H2O + MNXM5480 -> 2 MNXM1 + MNXM66 + MNXM65309 | cytosol_6 | - | HLX48_RS10350 | -
MNXR95886_c6_r | MNXM1 + MNXM728294 -> H2O + MNXM243 | cytosol_6 | - | HLX48_RS09270 | -
MNXR95886_c6 | H2O + MNXM243 -> MNXM1 + MNXM728294 | cytosol_6 | - | - | -
MNXR135880_c6_r | MNXM1 + MNXM734941 + MNXM402 -> H2O + MNXM146494 | cytosol_6 | - | HLX48_RS08915 | -
MNXR135880_c6 | H2O + MNXM146494 -> MNXM1 + MNXM734941 + MNXM402 | cytosol_6 | - | HLX48_RS13235 | -
MNXR135846_c6_r | 2 MNXM1 + MNXM66 + MNXM65309 -> H2O + MNXM732146 | cytosol_6 | - | HLX48_RS13090 or HLX48_RS08040 or HLX48_RS11205 or HLX48_RS08040 | -
MNXR145467_c6_r | MNXM1 + MNXM734941 + MNXM108 -> H2O + MNXM34810 | cytosol_6 | - | HLX48_RS09855 | -
MNXR145467_c6 | H2O + MNXM34810 -> MNXM1 + MNXM734941 + MNXM108 | cytosol_6 | - | HLX48_RS06905 | -
MNXR94760_c6 | MNXM3 + MNXM34810 + MNXM108 -> MNXM1 + MNXM11 + MNXM728294 + MNXM32178 | cytosol_6 | - | HLX48_RS11120 | -
MNXR135858_c6_r | MNXM1 + MNXM900 + MNXM1106891 -> H2O + MNXM147674 | cytosol_6 | - | HLX48_RS10350 | -
MNXR135858_c6 | H2O + MNXM147674 -> MNXM1 + MNXM900 + MNXM1106891 | cytosol_6 | - | HLX48_RS01920 and HLX48_RS09095 | -
MNXR100413_c6 | H2O + MNXM1106891 -> MNXM1 + MNXM66 + MNXM89612 | cytosol_6 | - | HLX48_RS06685 | -
MNXR135885_c6_r | MNXM1 + MNXM402 + MNXM1106891 -> H2O + MNXM146498 | cytosol_6 | - | HLX48_RS11210 and HLX48_RS06020 | -
MNXR135885_c6 | H2O + MNXM146498 -> MNXM1 + MNXM402 + MNXM1106891 | cytosol_6 | - | HLX48_RS13090 or HLX48_RS08040 or HLX48_RS11205 or HLX48_RS08040 | -
MNXR135859_c6_r | MNXM1 + MNXM1106891 + MNXM236 -> H2O + MNXM147676 | cytosol_6 | - | HLX48_RS13170 | -
MNXR135859_c6 | H2O + MNXM147676 -> MNXM1 + MNXM1106891 + MNXM236 | cytosol_6 | - | HLX48_RS04040 | -
MNXR135890_c6_r | MNXM1 + MNXM1106891 + MNXM236 -> H2O + MNXM146501 | cytosol_6 | - | HLX48_RS00855 | -
MNXR135709_c6 | MNXM3 + MNXM236 + MNXM146501 -> MNXM1 + MNXM11 + MNXM728294 + MNXM737494 | cytosol_6 | - | HLX48_RS04815 | -
MNXR145465_c6_r | 2 MNXM1 + MNXM66 + MNXM108 -> H2O + MNXM732966 | cytosol_6 | - | HLX48_RS08350 | -
MNXR189541_c6_r | MNXM1 + MNXM39 + MNXM1102965 -> H2O + MNXM1103590 | cytosol_6 | - | HLX48_RS06915 and HLX48_RS06815 | -
MNXR189541_c6 | H2O + MNXM1103590 -> MNXM1 + MNXM39 + MNXM1102965 | cytosol_6 | - | - | -
MNXR189060_c6 | MNXM1102965 -> MNXM4269 | cytosol_6 | - | HLX48_RS08190 and HLX48_RS04070 and HLX48_RS01630 and HLX48_RS04220 and HLX48_RS01780 and HLX48_RS08850 | -
MNXR105370_c6 | MNXM4269 -> H2O + MNXM397 | cytosol_6 | - | HLX48_RS13170 | -
MNXR151843_c6 | 3 H2O + MNXM397 -> 3 MNXM1 + 3 MNXM9 + MNXM730301 | cytosol_6 | - | HLX48_RS11825 | -
MNXR101167_c6_r | 2 MNXM1 + MNXM66 + MNXM236 -> H2O + MNXM5481 | cytosol_6 | - | HLX48_RS01120 | -
MNXR101167_c6 | H2O + MNXM5481 -> 2 MNXM1 + MNXM66 + MNXM236 | cytosol_6 | - | HLX48_RS10350 | -
MNXR97428_c6_r | MNXM1 + MNXM465 -> H2O + MNXM252 | cytosol_6 | - | HLX48_RS00380 | -
MNXR97421_c6 | MNXM509 + MNXM252 -> MNXM223 + MNXM235 | cytosol_6 | - | HLX48_RS10685 | -
MNXR97428_c6 | H2O + MNXM252 -> MNXM1 + MNXM465 | cytosol_6 | - | HLX48_RS04215 | -
MNXR135884_c6_r | MNXM1 + MNXM65309 + MNXM734941 -> H2O + MNXM146496 | cytosol_6 | - | HLX48_RS08610 | -
MNXR135884_c6 | H2O + MNXM146496 -> MNXM1 + MNXM65309 + MNXM734941 | cytosol_6 | - | HLX48_RS01530 | -
MNXR146077_c6_r | MNXM1 + MNXM236 + MNXM5481 -> H2O + MNXM737491 | cytosol_6 | - | HLX48_RS02710 and HLX48_RS10460 | -
MNXR146077_c6 | H2O + MNXM737491 -> MNXM1 + MNXM236 + MNXM5481 | cytosol_6 | - | HLX48_RS13635 | -
MNXR135881_c6_r | MNXM1 + MNXM314 + MNXM734941 -> H2O + MNXM3446 | cytosol_6 | - | HLX48_RS01915 and HLX48_RS01605 | -
MNXR135881_c6 | H2O + MNXM3446 -> MNXM1 + MNXM314 + MNXM734941 | cytosol_6 | - | HLX48_RS11120 | -
MNXR145469_c6_r | MNXM1 + MNXM734941 + MNXM236 -> H2O + MNXM34811 | cytosol_6 | - | HLX48_RS14025 | -
MNXR152596_c6 | MNXM3 + MNXM236 + MNXM34811 -> MNXM1 + MNXM11 + MNXM728294 + MNXM733923 | cytosol_6 | - | HLX48_RS01530 | -
MNXR101146_c6_r | MNXM1 + MNXM66 + MNXM236 -> H2O + MNXM734212 | cytosol_6 | - | HLX48_RS05015 and HLX48_RS03985 and HLX48_RS08750 | -
MNXR151670_c6_r | MNXM1 + MNXM726339 + MNXM1094288 -> MNXM1094289 + MNXM727657 | cytosol_6 | - | HLX48_RS05015 and HLX48_RS03985 and HLX48_RS08750 | -
MNXR152914_c6 | MNXM741334 + MNXM1094289 + MNXM739517 -> MNXM1 + MNXM26 + MNXM726339 + MNXM123 + MNXM729079 | cytosol_6 | - | HLX48_RS03155 | -
MNXR145603_c6 | MNXM123 + MNXM733156 -> MNXM1103841 + MNXM738804 | cytosol_6 | - | HLX48_RS13170 or HLX48_RS09995 | -
MNXR145603_c6_r | MNXM1103841 + MNXM738804 -> MNXM123 + MNXM733156 | cytosol_6 | - | HLX48_RS06675 | -
MNXR96250_c6 | MNXM289 + MNXM123 -> MNXM738804 + MNXM464 | cytosol_6 | - | (HLX48_RS07135 and HLX48_RS07525) or HLX48_RS00180 | -
MNXR188373_c6 | H2O + MNXM3 + MNXM738804 -> MNXM1 + MNXM11 + MNXM9 + MNXM1102072 | cytosol_6 | - | HLX48_RS00530 and HLX48_RS00520 and HLX48_RS00525 | -
MNXR122271_c6 | MNXM1102072 + MNXM1103553 + MNXM36 -> MNXM1 + MNXM738804 + MNXM1103313 + MNXM1100966 + MNXM8975 | cytosol_6 | - | HLX48_RS11865 | -
MNXR142232_c6_r | MNXM1 + MNXM728294 + MNXM96075 -> MNXM1104306 + MNXM729239 | cytosol_6 | - | HLX48_RS02515 | -
MNXR142232_c6 | MNXM1104306 + MNXM729239 -> MNXM1 + MNXM728294 + MNXM96075 | cytosol_6 | - | HLX48_RS05865 | -
MNXR152960_c6_r | MNXM1 + MNXM34810 + MNXM7493 -> MNXM32178 + MNXM738204 | cytosol_6 | - | HLX48_RS08190 and HLX48_RS04070 and HLX48_RS01630 and HLX48_RS04220 and HLX48_RS01780 and HLX48_RS08850 | -
MNXR135731_c6 | MNXM738204 + MNXM734043 -> MNXM1 + MNXM7493 + MNXM146342 | cytosol_6 | - | HLX48_RS01000 | -
MNXR135888_c6 | H2O + MNXM146342 -> MNXM1 + MNXM1106891 + MNXM108 | cytosol_6 | - | HLX48_RS00875 and HLX48_RS05570 and HLX48_RS04335 | -
MNXR191008_c6 | MNXM3 + MNXM727276 + MNXM108 -> MNXM1 + MNXM11 + MNXM728294 + MNXM1106160 | cytosol_6 | - | HLX48_RS09250 or HLX48_RS09245 or HLX48_RS08120 or HLX48_RS09240 or HLX48_RS08110 or (HLX48_RS08110 and HLX48_RS08115) or (HLX48_RS10805 and HLX48_RS10410 and HLX48_RS03975 and HLX48_RS10405 and HLX48_RS14320) or HLX48_RS09255 | -
MNXR150904_c6_r | MNXM740696 + MNXM1106160 -> MNXM1 + MNXM727276 + MNXM728536 | cytosol_6 | - | HLX48_RS07145 | -
MNXR135864_c6_r | 2 MNXM1 + MNXM66 + MNXM900 -> H2O + MNXM5464 | cytosol_6 | - | HLX48_RS10350 | -
MNXR135864_c6 | H2O + MNXM5464 -> 2 MNXM1 + MNXM66 + MNXM900 | cytosol_6 | - | HLX48_RS01515 | -
MNXR135731_c6_r | MNXM1 + MNXM7493 + MNXM146342 -> MNXM738204 + MNXM734043 | cytosol_6 | - | (HLX48_RS07135 and HLX48_RS07525) or HLX48_RS00180 | -
MNXR135848_c6_r | MNXM1 + MNXM314 + MNXM734941 -> H2O + MNXM6598 | cytosol_6 | - | HLX48_RS13090 or HLX48_RS08040 or HLX48_RS11205 or HLX48_RS08040 | -
MNXR135848_c6 | H2O + MNXM6598 -> MNXM1 + MNXM314 + MNXM734941 | cytosol_6 | - | HLX48_RS08190 and HLX48_RS04070 and HLX48_RS01630 and HLX48_RS04220 and HLX48_RS01780 and HLX48_RS08850 | -
MNXR135856_c6_r | MNXM1 + MNXM83847 + MNXM1106891 -> H2O + MNXM147677 | cytosol_6 | - | HLX48_RS08310 | -
MNXR135856_c6 | H2O + MNXM147677 -> MNXM1 + MNXM83847 + MNXM1106891 | cytosol_6 | - | HLX48_RS03490 | -
MNXR135886_c6_r | MNXM1 + MNXM314 + MNXM1106891 -> H2O + MNXM146503 | cytosol_6 | - | HLX48_RS04215 | -
MNXR135886_c6 | H2O + MNXM146503 -> MNXM1 + MNXM314 + MNXM1106891 | cytosol_6 | - | HLX48_RS03455 | -
MNXR135891_c6_r | MNXM1 + MNXM65309 + MNXM1106891 -> H2O + MNXM146500 | cytosol_6 | - | (HLX48_RS02755 and HLX48_RS12620) or (HLX48_RS13465 and HLX48_RS03370) | -
MNXR135891_c6 | H2O + MNXM146500 -> MNXM1 + MNXM65309 + MNXM1106891 | cytosol_6 | - | HLX48_RS04955 | -
MNXR135857_c6_r | MNXM1 + MNXM1106891 + MNXM108 -> H2O + MNXM147675 | cytosol_6 | - | HLX48_RS02700 or HLX48_RS02700 | -
MNXR135857_c6 | H2O + MNXM147675 -> MNXM1 + MNXM1106891 + MNXM108 | cytosol_6 | - | HLX48_RS00085 | -
MNXR101165_c6_r | 2 MNXM1 + MNXM66 + MNXM108 -> H2O + MNXM5465 | cytosol_6 | - | HLX48_RS05680 and HLX48_RS00935 and HLX48_RS05240 | -
MNXR101165_c6 | H2O + MNXM5465 -> 2 MNXM1 + MNXM66 + MNXM108 | cytosol_6 | - | HLX48_RS11120 | -
MNXR135888_c6_r | MNXM1 + MNXM1106891 + MNXM108 -> H2O + MNXM146342 | cytosol_6 | - | HLX48_RS10670 | -
MNXR135850_c6_r | MNXM1 + MNXM734941 + MNXM108 -> H2O + MNXM6600 | cytosol_6 | - | HLX48_RS11210 and HLX48_RS06020 | -
MNXR135850_c6 | H2O + MNXM6600 -> MNXM1 + MNXM734941 + MNXM108 | cytosol_6 | - | HLX48_RS01135 | -
MNXR152656_c6_r | MNXM1 + MNXM738702 + MNXM728595 -> MNXM5 + MNXM728731 | cytosol_6 | - | HLX48_RS05685 | -
MNXR100086_c6 | H2O + MNXM5 + MNXM741173 -> MNXM1 + MNXM738702 + MNXM729302 + MNXM20 | cytosol_6 | - | HLX48_RS14770 | -
MNXR191185_c6_r | 2 MNXM1 + 2 MNXM727604 -> MNXM13 + H2O + MNXM1106709 | cytosol_6 | - | HLX48_RS08915 | -
MNXR110840_c6_r | MNXM1 + MNXM738702 + MNXM741595 -> MNXM5 + MNXM726277 | cytosol_6 | - | HLX48_RS10180 | -
MNXR152672_c6 | MNXM5 + MNXM728726 -> MNXM738702 + MNXM727386 | cytosol_6 | - | HLX48_RS00385 | -
MNXR152672_c6_r | MNXM738702 + MNXM727386 -> MNXM5 + MNXM728726 | cytosol_6 | - | HLX48_RS05015 and HLX48_RS03985 and HLX48_RS08750 | -
MNXR152663_c6 | MNXM5 + MNXM728567 -> MNXM738702 + MNXM728615 | cytosol_6 | - | HLX48_RS08305 | -
MNXR152663_c6_r | MNXM738702 + MNXM728615 -> MNXM5 + MNXM728567 | cytosol_6 | - | HLX48_RS01135 | -
MNXR100734_c6 | MNXM5 + MNXM353 -> MNXM1 + MNXM738702 + MNXM361 | cytosol_6 | - | HLX48_RS10880 | -
MNXR135847_c6_r | MNXM1 + MNXM734941 + MNXM402 -> H2O + MNXM147670 | cytosol_6 | - | HLX48_RS11950 or HLX48_RS03735 | -
MNXR135847_c6 | H2O + MNXM147670 -> MNXM1 + MNXM734941 + MNXM402 | cytosol_6 | - | HLX48_RS02195 | -
MNXR100086_c6_r | MNXM1 + MNXM738702 + MNXM729302 + MNXM20 -> H2O + MNXM5 + MNXM741173 | cytosol_6 | - | HLX48_RS10350 | -
MNXR152004_c6 | MNXM5 + MNXM1107410 -> MNXM1 + MNXM738702 + MNXM731472 | cytosol_6 | - | HLX48_RS08110 and HLX48_RS08115 | -
MNXR100734_c6_r | MNXM1 + MNXM738702 + MNXM361 -> MNXM5 + MNXM353 | cytosol_6 | - | HLX48_RS14840 and HLX48_RS09975 | -
MNXR100737_c6 | MNXM3 + MNXM353 -> MNXM1 + MNXM40333 + MNXM1334 | cytosol_6 | - | HLX48_RS04930 | -
MNXR104846_c6 | H2O + MNXM1334 -> MNXM9 + MNXM142 | cytosol_6 | - | - | -
MNXR104714_c6 | MNXM142 -> MNXM729302 + MNXM159 | cytosol_6 | - | HLX48_RS08610 | -
MNXR152179_c6 | MNXM3 + MNXM729302 + MNXM739669 -> MNXM1 + MNXM40333 + MNXM9 + MNXM88508 | cytosol_6 | - | HLX48_RS12860 and HLX48_RS00090 | -
MNXR152004_c6_r | MNXM1 + MNXM738702 + MNXM731472 -> MNXM5 + MNXM1107410 | cytosol_6 | - | HLX48_RS09995 or HLX48_RS13170 | -
MNXR152273_c6 | MNXM3 + MNXM1107410 + MNXM59271 -> MNXM1 + MNXM40333 + MNXM9 + MNXM147329 | cytosol_6 | - | HLX48_RS02525 | -
MNXR105116_c6 | H2O + MNXM147329 -> MNXM1446 + MNXM1105731 | cytosol_6 | - | HLX48_RS02515 | -
MNXR190644_c6 | MNXM3 + 2 MNXM1105731 -> MNXM1 + MNXM40333 + MNXM9 + MNXM1104679 | cytosol_6 | - | HLX48_RS08575 | -
MNXR148841_c6 | MNXM3 + MNXM1104679 + MNXM1446 -> MNXM1 + MNXM40333 + MNXM9 + MNXM732168 | cytosol_6 | - | HLX48_RS04695 | -
MNXR135854_c6_r | MNXM1 + MNXM402 + MNXM1106891 -> H2O + MNXM147673 | cytosol_6 | - | HLX48_RS04645 | -
MNXR135854_c6 | H2O + MNXM147673 -> MNXM1 + MNXM402 + MNXM1106891 | cytosol_6 | - | HLX48_RS10670 | -
MNXR135855_c6_r | MNXM1 + MNXM314 + MNXM1106891 -> H2O + MNXM147678 | cytosol_6 | - | HLX48_RS10350 | -
MNXR135855_c6 | H2O + MNXM147678 -> MNXM1 + MNXM314 + MNXM1106891 | cytosol_6 | - | HLX48_RS04455 | -
MNXR135860_c6_r | MNXM1 + MNXM65309 + MNXM1106891 -> H2O + MNXM6608 | cytosol_6 | - | HLX48_RS03520 and HLX48_RS01775 | -
MNXR135860_c6 | H2O + MNXM6608 -> MNXM1 + MNXM65309 + MNXM1106891 | cytosol_6 | - | HLX48_RS03145 | -
MNXR135889_c6_r | MNXM1 + MNXM900 + MNXM1106891 -> H2O + MNXM146499 | cytosol_6 | - | HLX48_RS02555 | -
MNXR135708_c6 | MNXM3 + MNXM900 + MNXM146499 -> MNXM1 + MNXM11 + MNXM728294 + MNXM739993 | cytosol_6 | - | HLX48_RS12730 | -
MNXR153595_c6_r | MNXM1 + MNXM1091982 -> H2O + MNXM511 | cytosol_6 | - | HLX48_RS02310 | -
MNXR188456_c6_r | MNXM738702 + MNXM511 -> MNXM5 + MNXM1102150 | cytosol_6 | - | HLX48_RS08300 | -
MNXR188445_c6 | H2O + MNXM1102150 + MNXM732866 -> MNXM1103936 + MNXM959 | cytosol_6 | - | (HLX48_RS05670 and HLX48_RS00960 and HLX48_RS08130) or (HLX48_RS12620 and HLX48_RS02755) | -
MNXR188117_c6_r | MNXM737787 + MNXM1103936 -> H2O + MNXM29 + MNXM1102150 | cytosol_6 | - | HLX48_RS04825 and HLX48_RS05685 and HLX48_RS04440 and HLX48_RS04835 | -
MNXR188916_c6 | MNXM1102150 + MNXM234 -> MNXM257 + MNXM281 | cytosol_6 | - | HLX48_RS14220 | -
MNXR102035_c6 | H2O + MNXM257 -> MNXM9 + MNXM420 | cytosol_6 | - | HLX48_RS13635 | -
MNXR97400_c6 | MNXM5 + MNXM281 -> MNXM1 + MNXM738702 + MNXM617 | cytosol_6 | - | HLX48_RS08575 | -
MNXR101163_c6_r | 2 MNXM1 + MNXM314 + MNXM66 -> H2O + MNXM5491 | cytosol_6 | - | HLX48_RS11410 | -
MNXR101163_c6 | H2O + MNXM5491 -> 2 MNXM1 + MNXM314 + MNXM66 | cytosol_6 | - | HLX48_RS11180 | -
MNXR100098_c6_r | MNXM1 + MNXM738702 + MNXM729383 -> MNXM5 + 2 MNXM490899 | cytosol_6 | - | HLX48_RS13390 and HLX48_RS14040 | -
MNXR100446_c6 | MNXM732620 + 2 MNXM490899 -> 2 H2O + MNXM729383 | cytosol_6 | - | (HLX48_RS05680 and HLX48_RS00935 and HLX48_RS05240) or (HLX48_RS05680 and HLX48_RS00935 and HLX48_RS05240) | -
MNXR146810_c6 | MNXM490899 + MNXM736417 -> MNXM726277 | cytosol_6 | - | HLX48_RS11120 | -
MNXR146810_c6_r | MNXM726277 -> MNXM490899 + MNXM736417 | cytosol_6 | - | HLX48_RS05020 | -
MNXR100136_c6 | H2O + MNXM490899 -> MNXM741173 + MNXM683 | cytosol_6 | - | HLX48_RS05785 or HLX48_RS09865 | -
MNXR95828_c6 | H2O + MNXM683 -> MNXM29 + MNXM738068 | cytosol_6 | - | HLX48_RS10685 | -
MNXR123321_c6_r | MNXM734590 + MNXM29 -> MNXM1802 | cytosol_6 | - | HLX48_RS05800 | -
MNXR188698_c6 | MNXM3 + MNXM29 + MNXM1104549 -> MNXM1 + MNXM40333 + MNXM9 + MNXM1104522 | cytosol_6 | - | HLX48_RS13005 | -
MNXR166698_c6_r | H2O + MNXM511 + MNXM1104522 -> 2 MNXM1 + MNXM1103936 + MNXM1094915 | cytosol_6 | - | HLX48_RS08915 | -
MNXR190625_c6_r | MNXM1103936 + MNXM1104518 -> MNXM1102376 + MNXM1103365 | cytosol_6 | - | HLX48_RS07925 and HLX48_RS12500 and HLX48_RS00760 | -
MNXR145582_c6_r | MNXM1103936 + MNXM738804 -> MNXM123 + MNXM1104393 | cytosol_6 | - | HLX48_RS08575 | -
MNXR152924_c6_r | MNXM26 + MNXM123 -> MNXM124865 + MNXM739517 | cytosol_6 | - | - | -
MNXR104382_c6 | MNXM124865 + MNXM820 -> MNXM25 + MNXM123 | cytosol_6 | - | HLX48_RS13155 | -
MNXR99639_c6_r | MNXM2178 + MNXM25 -> MNXM737340 + MNXM558 | cytosol_6 | - | - | -
MNXR145548_c6_r | MNXM25 + MNXM23 -> MNXM1104204 | cytosol_6 | - | HLX48_RS08310 | -
MNXR145548_c6 | MNXM1104204 -> MNXM25 + MNXM23 | cytosol_6 | - | HLX48_RS12415 | -
MNXR113514_c6 | MNXM23 + MNXM361 -> MNXM1 + H2O + MNXM1137652 | cytosol_6 | - | HLX48_RS04075 | -
MNXR113514_c6_r | MNXM1 + H2O + MNXM1137652 -> MNXM23 + MNXM361 | cytosol_6 | - | - | -
MNXR188625_c6 | MNXM8 + MNXM727276 + MNXM23 -> MNXM13 + MNXM10 + MNXM1104266 | cytosol_6 | - | - | -
MNXR145330_c6 | MNXM1104266 + MNXM731940 -> MNXM13 + MNXM727276 + MNXM727386 | cytosol_6 | - | HLX48_RS04825 and HLX48_RS05685 and HLX48_RS04440 and HLX48_RS04835 | -
MNXR190484_c6 | MNXM3 + MNXM727276 + MNXM729595 -> MNXM1 + MNXM11 + MNXM728294 + MNXM1103802 | cytosol_6 | - | HLX48_RS10240 | -
MNXR145118_c6_r | MNXM1 + MNXM66 + MNXM737787 -> H2O + MNXM741695 | cytosol_6 | - | HLX48_RS03810 | -
MNXR145118_c6 | H2O + MNXM741695 -> MNXM1 + MNXM66 + MNXM737787 | cytosol_6 | - | HLX48_RS09695 | -
MNXR145669_c6_r | MNXM1 + MNXM1103302 + MNXM1104740 -> MNXM1108329 + MNXM1101307 | cytosol_6 | - | HLX48_RS02745 and HLX48_RS01280 and HLX48_RS01285 | -
MNXR145669_c6 | MNXM1108329 + MNXM1101307 -> MNXM1 + MNXM1103302 + MNXM1104740 | cytosol_6 | - | (HLX48_RS00475 and HLX48_RS00465 and HLX48_RS00470) or (HLX48_RS09875 and HLX48_RS08530 and HLX48_RS12990 and HLX48_RS02160) | -
MNXR136259_c6_r | MNXM1103302 + MNXM11360 -> MNXM66 + MNXM8378 | cytosol_6 | - | HLX48_RS07445 | -
MNXR99882_c6 | MNXM2178 + MNXM66 -> MNXM77 + MNXM558 | cytosol_6 | - | - | -
MNXR146784_c6_r | MNXM77 + MNXM258 -> MNXM507505 | cytosol_6 | - | HLX48_RS11580 or HLX48_RS04365 | -
MNXR146784_c6 | MNXM507505 -> MNXM77 + MNXM258 | cytosol_6 | - | HLX48_RS10720 | -
MNXR153519_c6_r | MNXM77 + MNXM739946 -> MNXM1106095 | cytosol_6 | - | HLX48_RS04825 and HLX48_RS05685 and HLX48_RS04440 and HLX48_RS04835 | -
MNXR153519_c6 | MNXM1106095 -> MNXM77 + MNXM739946 | cytosol_6 | - | HLX48_RS12060 or HLX48_RS14905 | -
MNXR151536_c6_r | MNXM739946 + MNXM735090 -> MNXM730763 | cytosol_6 | - | HLX48_RS07615 | -
MNXR151536_c6 | MNXM730763 -> MNXM739946 + MNXM735090 | cytosol_6 | - | HLX48_RS04815 | -
MNXR146597_c6 | MNXM737787 + MNXM735090 -> H2O + MNXM741553 | cytosol_6 | - | HLX48_RS01290 | -
MNXR153401_c6_r | MNXM739946 + MNXM75 -> MNXM732594 | cytosol_6 | - | HLX48_RS07145 | -
MNXR153401_c6 | MNXM732594 -> MNXM739946 + MNXM75 | cytosol_6 | - | HLX48_RS08700 | -
MNXR153319_c6_r | MNXM739946 + MNXM23 -> MNXM90136 | cytosol_6 | - | HLX48_RS13170 | -
MNXR153319_c6 | MNXM90136 -> MNXM739946 + MNXM23 | cytosol_6 | - | HLX48_RS04810 or HLX48_RS04695 | -
MNXR95698_c6_r | MNXM741173 + MNXM23 -> MNXM1105732 + MNXM20 | cytosol_6 | - | HLX48_RS08915 | -
MNXR134416_c6 | MNXM1105732 + MNXM305 -> MNXM23 + MNXM732376 | cytosol_6 | - | HLX48_RS10715 | -
MNXR134416_c6_r | MNXM23 + MNXM732376 -> MNXM1105732 + MNXM305 | cytosol_6 | - | HLX48_RS10350 | -
MNXR123346_c6_r | MNXM29 + MNXM1105732 -> H2O + MNXM15783 | cytosol_6 | - | HLX48_RS02850 | -
MNXR123346_c6 | H2O + MNXM15783 -> MNXM29 + MNXM1105732 | cytosol_6 | - | HLX48_RS12020 and HLX48_RS13320 | -
MNXR137144_c6_r | MNXM1105732 + MNXM142 -> H2O + MNXM8264 | cytosol_6 | - | HLX48_RS02755 and HLX48_RS12620 | -
MNXR137144_c6 | H2O + MNXM8264 -> MNXM1105732 + MNXM142 | cytosol_6 | - | (HLX48_RS00435 and HLX48_RS01535) or HLX48_RS03725 | -
MNXR105217_c6_r | MNXM1105732 + MNXM732866 -> MNXM23 + MNXM199 | cytosol_6 | - | HLX48_RS13985 | -
MNXR96230_c6 | MNXM20 + MNXM199 -> MNXM741173 + MNXM732866 | cytosol_6 | - | (HLX48_RS03990 and HLX48_RS01735) or HLX48_RS01730 | -
MNXR96230_c6_r | MNXM741173 + MNXM732866 -> MNXM20 + MNXM199 | cytosol_6 | - | HLX48_RS11360 | -
MNXR192556_c6 | MNXM20 + MNXM1108206 -> MNXM741173 + MNXM46 | cytosol_6 | - | HLX48_RS12730 | -
MNXR192556_c6_r | MNXM741173 + MNXM46 -> MNXM20 + MNXM1108206 | cytosol_6 | - | HLX48_RS00380 | -
MNXR154806_c6 | H2O + MNXM735438 + MNXM1108206 -> MNXM729302 + MNXM46 + MNXM732620 | cytosol_6 | - | HLX48_RS01455 and HLX48_RS00375 | -
MNXR113603_c6 | MNXM729302 + MNXM69 -> H2O + MNXM1984 | cytosol_6 | - | - | -
MNXR152979_c6_r | MNXM729302 + MNXM737266 -> MNXM1 + H2O + MNXM2073 | cytosol_6 | - | HLX48_RS07570 and HLX48_RS07365 | -
MNXR135849_c6_r | MNXM1 + MNXM734941 + MNXM83847 -> H2O + MNXM147672 | cytosol_6 | - | HLX48_RS01240 | -
MNXR135849_c6 | H2O + MNXM147672 -> MNXM1 + MNXM734941 + MNXM83847 | cytosol_6 | - | HLX48_RS12440 | -
MNXR97779_c6_r | MNXM1 + MNXM738702 + MNXM959 -> MNXM5 + MNXM593 | cytosol_6 | - | HLX48_RS08570 | -
MNXR97779_c6 | MNXM5 + MNXM593 -> MNXM1 + MNXM738702 + MNXM959 | cytosol_6 | - | HLX48_RS10350 | -
MNXR101979_c6_r | MNXM1 + MNXM274 + MNXM1224 -> MNXM1108016 + MNXM1531 | cytosol_6 | - | HLX48_RS11120 | -
MNXR101979_c6 | MNXM1108016 + MNXM1531 -> MNXM1 + MNXM274 + MNXM1224 | cytosol_6 | - | HLX48_RS02710 and HLX48_RS10460 | -
MNXR146520_c6_r | MNXM1 + MNXM738702 + MNXM1104310 -> MNXM5 + MNXM1106112 | cytosol_6 | - | HLX48_RS08190 and HLX48_RS04070 and HLX48_RS01630 and HLX48_RS04220 and HLX48_RS01780 and HLX48_RS08850 | -
MNXR146520_c6 | MNXM5 + MNXM1106112 -> MNXM1 + MNXM738702 + MNXM1104310 | cytosol_6 | - | HLX48_RS03720 | -
MNXR146516_c6_r | MNXM1104310 -> MNXM1104509 | cytosol_6 | - | HLX48_RS01455 and HLX48_RS00375 | -
MNXR146516_c6 | MNXM1104509 -> MNXM1104310 | cytosol_6 | - | HLX48_RS03740 | -
MNXR104357_c6_r | MNXM1 + MNXM39 + MNXM490899 -> H2O + MNXM741595 | cytosol_6 | - | HLX48_RS04815 | -
MNXR104357_c6 | H2O + MNXM741595 -> MNXM1 + MNXM39 + MNXM490899 | cytosol_6 | - | HLX48_RS00695 or HLX48_RS02095 | -
MNXR145908_c6_r | MNXM1 + MNXM726339 + MNXM729081 + MNXM1103458 -> MNXM741339 + MNXM1104555 | cytosol_6 | - | HLX48_RS09995 or HLX48_RS13170 | -
MNXR145908_c6 | MNXM741339 + MNXM1104555 -> MNXM1 + MNXM726339 + MNXM729081 + MNXM1103458 | cytosol_6 | - | HLX48_RS01815 | -
MNXR97400_c6_r | MNXM1 + MNXM738702 + MNXM617 -> MNXM5 + MNXM281 | cytosol_6 | - | HLX48_RS11945 and HLX48_RS00770 | -
MNXR190914_c6_r | MNXM1 + MNXM738702 + MNXM281 -> MNXM5 + MNXM1103936 | cytosol_6 | - | HLX48_RS06320 | -
MNXR188445_c6_r | MNXM1103936 + MNXM959 -> H2O + MNXM1102150 + MNXM732866 | cytosol_6 | - | HLX48_RS12860 and HLX48_RS00090 | -
MNXR102540_c6 | MNXM5 + MNXM734080 -> MNXM738702 + MNXM1218 | cytosol_6 | - | HLX48_RS03455 | -
MNXR102540_c6_r | MNXM738702 + MNXM1218 -> MNXM5 + MNXM734080 | cytosol_6 | - | HLX48_RS09995 or HLX48_RS13170 | -
MNXR100098_c6 | MNXM5 + 2 MNXM490899 -> MNXM1 + MNXM738702 + MNXM729383 | cytosol_6 | - | HLX48_RS01530 | -
MNXR100904_c6_r | MNXM1 + MNXM738702 + MNXM1638 -> MNXM5 + MNXM734 | cytosol_6 | - | HLX48_RS02515 | -
MNXR152680_c6 | MNXM5 + MNXM725897 -> MNXM1 + MNXM738702 + MNXM728611 | cytosol_6 | - | HLX48_RS12780 | -
MNXR108397_c6_r | MNXM1 + MNXM1994 -> H2O + MNXM2682 | cytosol_6 | - | HLX48_RS13985 | -
MNXR108397_c6 | H2O + MNXM2682 -> MNXM1 + MNXM1994 | cytosol_6 | - | - | -
MNXR100291_c6_r | MNXM1 + MNXM738702 + MNXM20 + MNXM37 -> MNXM5 + 2 MNXM741173 | cytosol_6 | - | HLX48_RS11260 | -
MNXR94991_c6 | H2O + MNXM5 + MNXM422 -> 2 MNXM1 + MNXM738702 + MNXM192 | cytosol_6 | - | HLX48_RS01075 | -
MNXR100114_c6_r | MNXM741173 + MNXM192 -> H2O + MNXM1406 | cytosol_6 | - | HLX48_RS11120 | -
MNXR100114_c6 | H2O + MNXM1406 -> MNXM741173 + MNXM192 | cytosol_6 | - | HLX48_RS12495 | -
MNXR105361_c6 | MNXM741173 + MNXM1105116 -> H2O + MNXM11629 | cytosol_6 | - | HLX48_RS04825 and HLX48_RS05685 and HLX48_RS04440 and HLX48_RS04835 | -
MNXR105361_c6_r | H2O + MNXM11629 -> MNXM741173 + MNXM1105116 | cytosol_6 | - | HLX48_RS02945 and HLX48_RS00015 | -
MNXR144972_c6 | MNXM8 + H2O + MNXM741173 -> MNXM1 + MNXM10 + MNXM729302 + MNXM20 | cytosol_6 | - | - | -
MNXR135883_c6_r | MNXM1 + MNXM734941 + MNXM900 -> H2O + MNXM146495 | cytosol_6 | - | HLX48_RS12735 | -
MNXR135883_c6 | H2O + MNXM146495 -> MNXM1 + MNXM734941 + MNXM900 | cytosol_6 | - | HLX48_RS13635 or HLX48_RS00385 | -
MNXR135845_c6_r | 2 MNXM1 + MNXM66 + MNXM900 -> H2O + MNXM91047 | cytosol_6 | - | HLX48_RS12750 and HLX48_RS12745 | -
MNXR135845_c6 | H2O + MNXM91047 -> 2 MNXM1 + MNXM66 + MNXM900 | cytosol_6 | - | HLX48_RS12500 | -
MNXR145665_c6_r | MNXM1 + MNXM1103302 + MNXM1101307 -> MNXM731760 + MNXM1108329 | cytosol_6 | - | HLX48_RS02345 | -
MNXR145665_c6 | MNXM731760 + MNXM1108329 -> MNXM1 + MNXM1103302 + MNXM1101307 | cytosol_6 | - | HLX48_RS00475 and HLX48_RS00465 and HLX48_RS00470 | -
MNXR113172_c6 | MNXM3 + MNXM1101307 -> MNXM1 + MNXM40333 + MNXM5005 | cytosol_6 | - | - | -
MNXR135843_c6_r | MNXM1 + MNXM314 + MNXM66 -> H2O + MNXM734522 | cytosol_6 | - | HLX48_RS02555 | -
MNXR135843_c6 | H2O + MNXM734522 -> MNXM1 + MNXM314 + MNXM66 | cytosol_6 | - | HLX48_RS11570 and HLX48_RS08830 | -
MNXR152619_c6_r | MNXM1 + H2O + MNXM733433 -> MNXM728731 | cytosol_6 | - | HLX48_RS13175 or (HLX48_RS00390 and HLX48_RS13270) | -
MNXR152619_c6 | MNXM728731 -> MNXM1 + H2O + MNXM733433 | cytosol_6 | - | HLX48_RS07760 | -
MNXR134418_c6_r | MNXM1 + MNXM738702 + MNXM807 -> MNXM5 + MNXM480 | cytosol_6 | - | HLX48_RS12070 | -
MNXR134418_c6 | MNXM5 + MNXM480 -> MNXM1 + MNXM738702 + MNXM807 | cytosol_6 | - | HLX48_RS00380 | -
MNXR152866_c6_r | MNXM1 + MNXM26 + MNXM732926 -> MNXM418 + MNXM1094289 | cytosol_6 | - | - | -
MNXR151670_c6 | MNXM1094289 + MNXM727657 -> MNXM1 + MNXM726339 + MNXM1094288 | cytosol_6 | - | HLX48_RS13090 or HLX48_RS08040 or HLX48_RS11205 or HLX48_RS08040 | -
MNXR148597_c6_r | MNXM1 + MNXM738702 + MNXM1137652 -> H2O + MNXM5 + MNXM480 | cytosol_6 | - | - | -
MNXR148597_c6 | H2O + MNXM5 + MNXM480 -> MNXM1 + MNXM738702 + MNXM1137652 | cytosol_6 | - | HLX48_RS00230 or HLX48_RS00235 or HLX48_RS00255 or HLX48_RS00240 or HLX48_RS00245 | -
MNXR184496_c6_r | 3 MNXM1 + 2 MNXM332 + 2 MNXM1103715 + MNXM729102 -> 2 MNXM3 + MNXM728243 + 2 MNXM746334 | cytosol_6 | - | - | -
MNXR146759_c6 | MNXM3 + MNXM731281 -> MNXM1 + MNXM40333 + MNXM186 | cytosol_6 | - | HLX48_RS10450 | -
MNXR104380_c6_r | MNXM1 + MNXM25 + MNXM319 -> MNXM738068 + MNXM820 | cytosol_6 | - | - | -
MNXR103120_c6 | MNXM3 + MNXM738068 + MNXM735771 -> 2 MNXM1 + MNXM11 + MNXM728294 + MNXM730898 | cytosol_6 | - | HLX48_RS10275 | -
MNXR176573_c6_r | MNXM1 + MNXM740696 + MNXM97429 -> MNXM728540 + MNXM97327 | cytosol_6 | - | - | -
MNXR149073_c6 | MNXM731940 + MNXM728540 -> MNXM13 + MNXM740696 + MNXM728595 | cytosol_6 | - | HLX48_RS13005 | -
MNXR151219_c6 | MNXM3 + MNXM740696 + MNXM402 -> MNXM1 + MNXM11 + MNXM728294 + MNXM726235 | cytosol_6 | - | HLX48_RS10350 | -
MNXR148953_c6 | MNXM731940 + MNXM726235 -> MNXM13 + MNXM740696 + MNXM728615 | cytosol_6 | - | HLX48_RS11210 and HLX48_RS06020 | -
MNXR152849_c6 | MNXM1104266 + MNXM740696 -> MNXM727276 + MNXM727677 | cytosol_6 | - | HLX48_RS04055 | -
MNXR190517_c6 | MNXM3 + MNXM727276 + MNXM1094052 -> MNXM40333 + MNXM9 + MNXM1106156 | cytosol_6 | - | HLX48_RS09995 or HLX48_RS13170 | -
MNXR136250_c6_r | MNXM40333 + MNXM6573 -> MNXM3 + MNXM7956 | cytosol_6 | - | HLX48_RS10350 | -
MNXR135694_c6 | MNXM3 + MNXM146497 + MNXM83847 -> MNXM1 + MNXM11 + MNXM728294 + MNXM146608 | cytosol_6 | - | HLX48_RS13175 or (HLX48_RS00390 and HLX48_RS13270) | -
MNXR97093_c6 | MNXM3 + MNXM4940 -> MNXM40333 + MNXM90512 | cytosol_6 | - | HLX48_RS01270 | -
MNXR96085_c6_r | MNXM40333 + MNXM1177 -> MNXM3 + MNXM1108206 | cytosol_6 | - | HLX48_RS10350 | -
MNXR96085_c6 | MNXM3 + MNXM1108206 -> MNXM40333 + MNXM1177 | cytosol_6 | - | HLX48_RS06955 | -
MNXR136252_c6_r | MNXM40333 + MNXM6582 -> MNXM3 + MNXM7960 | cytosol_6 | - | HLX48_RS13170 | -
MNXR136250_c6 | MNXM3 + MNXM7956 -> MNXM40333 + MNXM6573 | cytosol_6 | - | HLX48_RS03155 or HLX48_RS03155 | -
MNXR97100_c6_r | MNXM40333 + MNXM90511 -> MNXM3 + MNXM3775 | cytosol_6 | - | HLX48_RS04050 | -
MNXR97100_c6 | MNXM3 + MNXM3775 -> MNXM40333 + MNXM90511 | cytosol_6 | - | HLX48_RS00265 | -
MNXR190718_c6_r | MNXM40333 + MNXM1103553 -> MNXM3 + MNXM1103285 | cytosol_6 | - | HLX48_RS01515 | -
MNXR104762_c6 | MNXM3 + MNXM727331 -> MNXM1 + MNXM40333 + MNXM731760 | cytosol_6 | - | HLX48_RS06975 | -
MNXR153326_c6_r | MNXM40333 + MNXM436 -> MNXM1 + MNXM3 + MNXM736654 | cytosol_6 | - | HLX48_RS12860 and HLX48_RS00090 | -
MNXR153113_c6 | MNXM3 + MNXM60 + MNXM96075 -> MNXM1 + MNXM40333 + MNXM9 + MNXM738259 | cytosol_6 | - | HLX48_RS05685 or (HLX48_RS04825 and HLX48_RS05685 and HLX48_RS04440 and HLX48_RS04835) | -